# Glutathione metabolism - Methanosarcina sp. 795
KEGG pathway metw00480
Organism: Methanosarcina sp. 795 (Prokaryotes > Archaea > Methanobacteriota > Methanosarcina)
The steps and any description are KEGG's general ones. This genome's genes are matched to them by orthology.
Only part of this genome's gene assignments is listed here.
Class: Metabolism > Metabolism of other amino acids

## Reactions
5-Oxoproline => L-Glutamate. ATP + 5-Oxoproline + 2 H2O <=> ADP + Orthophosphate + L-Glutamate (R00251, EC 3.5.2.9). Catalysed by 5-oxoprolinase (ATP-hydrolysing): AAY43_10005.
NADPH + Glutathione disulfide => NADP+ + Glutathione. 2 Glutathione + NADP+ <=> Glutathione disulfide + NADPH + H+ (R00115, EC 1.8.1.7). Catalysed by glutathione reductase (NADPH): AAY43_01360.
Cys-Gly => Glycine + L-Cysteine. Cys-Gly + H2O <=> L-Cysteine + Glycine (R00899, EC 3.4.11.2). Catalysed by aminopeptidase N: AAY43_07010.
R-S-Cysteinylglycine => S-Substituted L-cysteine + Glycine. R-S-Cysteinylglycine + H2O <=> S-Substituted L-cysteine + Glycine (R04951, EC 3.4.11.2). Catalysed by aminopeptidase N: AAY43_07010.
